Yakk_modified_4 (Clem-Jos/pairwise_tool_comp): Transport
Organism: an organism or community that the file does not name
70 reactions and 76 genes.
The model file names no subsystems; reactions are grouped by the subsystem or pathway that their identifiers have in BiGG, VMH, KEGG or MetaCyc, so a group may be only a fragment of its pathway.

reaction | equation | compartment | EC | gene rule | PMID
TRANS-RXN-191 | CA 2 e [extracellular] + ATP_c [cytoplasm] + WATER_c [cytoplasm] <-> HYDROGEN MOLECULE c [cytoplasm] + CA 2 c [cytoplasm] + ADP_c [cytoplasm] + Pi_c [cytoplasm] | several | - | COBRAProtein1 | -
TRANS-RXN-192 | CA 2 e [extracellular] + ATP_c [cytoplasm] + WATER_c [cytoplasm] <-> HYDROGEN MOLECULE c [cytoplasm] + CA 2 c [cytoplasm] + ADP_c [cytoplasm] + Pi_c [cytoplasm] | several | - | COBRAProtein1 | -
TRANS-RXNBL0-175 | 4 HYDROGEN MOLECULE c [cytoplasm] + FUM_c [cytoplasm] + NADH_c [cytoplasm] -> SUC_c [cytoplasm] + NAD_c [cytoplasm] + 3 HYDROGEN MOLECULE e [extracellular] | several | - | COBRAProtein14 or COBRAProtein12 or COBRAProtein13 | -
TRANS-RXNBL0-8 | N ACETYL D GLUCOSAMINE e [extracellular] + HYDROGEN MOLECULE e [extracellular] -> HYDROGEN MOLECULE c [cytoplasm] + N ACETYL D GLUCOSAMINE c [cytoplasm] | several | - | COBRAProtein5 | -
transport_HYDROGEN-MOLECULE: transport HYDROGEN 45 MOLECULE | HYDROGEN MOLECULE c [cytoplasm] <-> HYDROGEN MOLECULE e [extracellular] | several | - | - | -
RXN0-5267: RXN0-5267.cp | 4 HYDROGEN MOLECULE e [extracellular] -> 4 HYDROGEN MOLECULE c [cytoplasm] | several | - | COBRAProtein24 or COBRAProtein22 or COBRAProtein25 or COBRAProtein23 | -
TRANS-RXNBL0-463 | GLC_e [extracellular] + HYDROGEN MOLECULE e [extracellular] -> HYDROGEN MOLECULE c [cytoplasm] + GLC_c [cytoplasm] | several | - | COBRAProtein5 | -
TRANS-RXNBL0-6962 | CPD 12541 e [extracellular] + HYDROGEN MOLECULE e [extracellular] -> HYDROGEN MOLECULE c [cytoplasm] + CPD 12541 c [cytoplasm] | several | - | COBRAProtein59 or COBRAProtein58 | -
TRANS-RXNBL0-6983 | SULFATE_e [extracellular] + HYDROGEN MOLECULE e [extracellular] -> HYDROGEN MOLECULE c [cytoplasm] + SULFATE_c [cytoplasm] | several | - | COBRAProtein64 | -
TRANS-RXNBL0-7054 | NA e [extracellular] + HYDROGEN MOLECULE e [extracellular] -> HYDROGEN MOLECULE c [cytoplasm] + NA c [cytoplasm] | several | - | COBRAProtein68 or COBRAProtein67 | -
transport_NA_anti: transport NA anti | NA c [cytoplasm] + HYDROGEN MOLECULE e [extracellular] -> HYDROGEN MOLECULE c [cytoplasm] + NA e [extracellular] | several | - | - | -
TRANS-RXNBL0-20 | PRO_e [extracellular] + NA e [extracellular] -> PRO_c [cytoplasm] + NA c [cytoplasm] | several | - | COBRAProtein26 | -
TRANS-RXNBL0-6913 | GLY_e [extracellular] + NA e [extracellular] -> GLY_c [cytoplasm] + NA c [cytoplasm] | several | - | COBRAProtein63 | -
TRANS-RXNBL0-6992 | GALACTOSE_e [extracellular] + NA e [extracellular] -> GALACTOSE_c [cytoplasm] + NA c [cytoplasm] | several | - | COBRAProtein66 | -
TRANS-RXNBL0-6937 | CPD 387 e [extracellular] + NA e [extracellular] -> CPD 387 c [cytoplasm] + NA c [cytoplasm] | several | - | COBRAProtein26 | -
TRANS-RXN-114: PIt6 | Pi_e [extracellular] + HYDROGEN MOLECULE e [extracellular] -> HYDROGEN MOLECULE c [cytoplasm] + Pi_c [cytoplasm] | several | - | COBRAProtein71 and COBRAProtein72 | -
_3.6.3.12-RXN: 3.6.3.12-RXN | K e [extracellular] + ATP_c [cytoplasm] + WATER_c [cytoplasm] -> HYDROGEN MOLECULE c [cytoplasm] + K c [cytoplasm] + ADP_c [cytoplasm] + Pi_c [cytoplasm] | several | - | (COBRAProtein10 and COBRAProtein9 and COBRAProtein11) or (COBRAProtein6 and COBRAProtein8 and COBRAProtein7) | -
TRANS-RXN-143 | K e [extracellular] <-> K c [cytoplasm] | several | - | COBRAProtein50 or COBRAProtein45 or COBRAProtein43 or COBRAProtein51 or COBRAProtein42 or COBRAProtein49 or COBRAProtein48 or COBRAProtein44 or COBRAProtein47 or COBRAProtein46 | -
_3.6.3.8-RXN: 3.6.3.8-RXN | CA 2 e [extracellular] + ATP_c [cytoplasm] + WATER_c [cytoplasm] -> HYDROGEN MOLECULE c [cytoplasm] + CA 2 c [cytoplasm] + ADP_c [cytoplasm] + Pi_c [cytoplasm] | several | - | COBRAProtein1 | -
_3.6.3.4-RXN: 3.6.3.4-RXN | CU 2 e [extracellular] + ATP_c [cytoplasm] + WATER_c [cytoplasm] -> HYDROGEN MOLECULE c [cytoplasm] + CU 2 c [cytoplasm] + ADP_c [cytoplasm] + Pi_c [cytoplasm] | several | - | COBRAProtein4 or COBRAProtein2 or COBRAProtein3 | -
_3.6.3.25-RXN: 3.6.3.25-RXN | SULFATE_e [extracellular] + ATP_c [cytoplasm] + WATER_c [cytoplasm] -> HYDROGEN MOLECULE c [cytoplasm] + SULFATE_c [cytoplasm] + ADP_c [cytoplasm] + Pi_c [cytoplasm] | several | - | (COBRAProtein18 and COBRAProtein19 and COBRAProtein20) or (COBRAProtein21 and COBRAProtein16 and COBRAProtein17) or COBRAProtein15 | -
RXN0-12: zinc (Zn+2) transport via diffusion (extracellular to periplasm) | ZN 2 e [extracellular] <-> ZN 2 c [cytoplasm] | several | - | COBRAProtein37 or COBRAProtein35 or COBRAProtein36 | -
_3.6.3.5-RXN: 3.6.3.5-RXN | ZN 2 e [extracellular] + ATP_c [cytoplasm] + WATER_c [cytoplasm] -> HYDROGEN MOLECULE c [cytoplasm] + ZN 2 c [cytoplasm] + ADP_c [cytoplasm] + Pi_c [cytoplasm] | several | - | COBRAProtein4 or COBRAProtein2 or COBRAProtein3 | -
TRANS-RXN-141B: nickel transport via diffusion (extracellular to periplasm) | NI 2 e [extracellular] -> NI 2 c [cytoplasm] | several | - | COBRAProtein38 | -
TRANS-RXN-139 | CL e [extracellular] -> CL c [cytoplasm] | several | - | COBRAProtein40 or COBRAProtein39 | -
TRANS-RXN-141: magnesium transport in/out via permease (no H+) | MG 2 e [extracellular] -> MG 2 c [cytoplasm] | several | - | COBRAProtein41 | -
TRANS-RXNBL0-7034 | MET_e [extracellular] -> MET_c [cytoplasm] | several | - | COBRAProtein52 | -
TRANS-RXNBL0-6986 | Pi_e [extracellular] -> Pi_c [cytoplasm] | several | - | COBRAProtein53 or COBRAProtein54 or COBRAProtein55 | -
TRANS-RXNBL0-7083 | Lipopolysaccharides_e [extracellular] -> Lipopolysaccharides_c [cytoplasm] | several | - | COBRAProtein57 or COBRAProtein56 | -
TRANS-RXN-8: iron (II) transport via diffusion (extracellular to periplasm) | FE 2 e [extracellular] -> FE 2 c [cytoplasm] | several | - | COBRAProtein61 and COBRAProtein60 | -
TRANS-RXNBL0-7029 | FE 3 e [extracellular] -> FE 3 c [cytoplasm] | several | - | COBRAProtein62 | -
TRANS-RXNBL0-6944 | CARBON MONOXIDE c [cytoplasm] -> CARBON MONOXIDE e [extracellular] | several | - | COBRAProtein37 or COBRAProtein35 or COBRAProtein36 | -
TRANS-RXN-20 | L FUCOSE e [extracellular] -> L FUCOSE c [cytoplasm] | several | - | COBRAProtein65 | -
RXN0-1981: Na+/Acetate symport | ACET_e [extracellular] <-> ACET_c [cytoplasm] | several | - | COBRAProtein69 | -
TRANS-RXN-261: 4-aminobutyrate/glutamate antiport | 4 AMINO BUTYRATE c [cytoplasm] + GLT_e [extracellular] -> GLT_c [cytoplasm] + 4 AMINO BUTYRATE e [extracellular] | several | - | COBRAProtein70 | -
ABC-63-RXN: Zinc-ABC transport | ZN 2 e [extracellular] + ATP_c [cytoplasm] + WATER_c [cytoplasm] -> HYDROGEN MOLECULE c [cytoplasm] + ZN 2 c [cytoplasm] + ADP_c [cytoplasm] + Pi_c [cytoplasm] | several | - | COBRAProtein73 | -
RXNBL0-7049 | Pi_e [extracellular] + ATP_c [cytoplasm] + WATER_c [cytoplasm] -> HYDROGEN MOLECULE c [cytoplasm] + ADP_c [cytoplasm] + 2 Pi_c [cytoplasm] | several | - | COBRAProtein74 | -
ABC-12-RXN: L-Glutamine-ABC transport | GLN_e [extracellular] + ATP_c [cytoplasm] + WATER_c [cytoplasm] -> HYDROGEN MOLECULE c [cytoplasm] + GLN_c [cytoplasm] + ADP_c [cytoplasm] + Pi_c [cytoplasm] | several | - | COBRAProtein75 | -
RXNBL0-7119 | MN 2 e [extracellular] + ATP_c [cytoplasm] + WATER_c [cytoplasm] -> HYDROGEN MOLECULE c [cytoplasm] + MN 2 c [cytoplasm] + ADP_c [cytoplasm] + Pi_c [cytoplasm] | several | - | COBRAProtein77 and COBRAProtein76 | -
RXNBL0-6971 | Lipopolysaccharides_e [extracellular] + ATP_c [cytoplasm] + WATER_c [cytoplasm] -> HYDROGEN MOLECULE c [cytoplasm] + Lipopolysaccharides_c [cytoplasm] + ADP_c [cytoplasm] + Pi_c [cytoplasm] | several | - | COBRAProtein78 | -
RXNBL0-7046 | Pi_e [extracellular] + ATP_c [cytoplasm] + WATER_c [cytoplasm] -> HYDROGEN MOLECULE c [cytoplasm] + ADP_c [cytoplasm] + 2 Pi_c [cytoplasm] | several | - | COBRAProtein79 | -
RXNBL0-7101 | FE 3 e [extracellular] + ATP_c [cytoplasm] + WATER_c [cytoplasm] -> HYDROGEN MOLECULE c [cytoplasm] + FE 3 c [cytoplasm] + ADP_c [cytoplasm] + Pi_c [cytoplasm] | several | - | COBRAProtein80 | -
ABC-13-RXN: L-Glutamate-ABC transport | GLT_e [extracellular] + ATP_c [cytoplasm] + WATER_c [cytoplasm] -> HYDROGEN MOLECULE c [cytoplasm] + GLT_c [cytoplasm] + ADP_c [cytoplasm] + Pi_c [cytoplasm] | several | - | COBRAProtein81 | -
ABC-20-RXN: Nickel-ABC transport | NI 2 e [extracellular] + ATP_c [cytoplasm] + WATER_c [cytoplasm] -> HYDROGEN MOLECULE c [cytoplasm] + NI 2 c [cytoplasm] + ADP_c [cytoplasm] + Pi_c [cytoplasm] | several | - | COBRAProtein82 | -
RXN0-4522: L-Methionine ABC transport | MET_e [extracellular] + ATP_c [cytoplasm] + WATER_c [cytoplasm] -> HYDROGEN MOLECULE c [cytoplasm] + MET_c [cytoplasm] + ADP_c [cytoplasm] + Pi_c [cytoplasm] | several | - | COBRAProtein84 | -
RXNBL0-7039 | Pi_e [extracellular] + ATP_c [cytoplasm] + WATER_c [cytoplasm] -> HYDROGEN MOLECULE c [cytoplasm] + ADP_c [cytoplasm] + 2 Pi_c [cytoplasm] | several | - | COBRAProtein85 | -
transport_PROPIONATE: transport PROPIONATE | PROPIONATE_c [cytoplasm] <-> PROPIONATE_e [extracellular] | several | - | - | -
transport_WATER: transport WATER | WATER_c [cytoplasm] <-> WATER_e [extracellular] | several | - | - | -
transport_PROPANE-1-2-DIOL: transport PROPANE 45 1 45 2 45 DIOL | PROPANE 1 2 DIOL c [cytoplasm] <-> PROPANE 1 2 DIOL e [extracellular] | several | - | - | -
transport_NIACINE: transport NIACINE | NIACINE_c [cytoplasm] -> NIACINE_e [extracellular] | several | - | - | -
transport_OXYGEN-MOLECULE: transport OXYGEN 45 MOLECULE | OXYGEN MOLECULE c [cytoplasm] <-> OXYGEN MOLECULE e [extracellular] | several | - | - | -
transport_AMMONIA: transport AMMONIA | AMMONIA_c [cytoplasm] <-> AMMONIA_e [extracellular] | several | - | - | -
transport_THR: transport THR | THR_c [cytoplasm] <-> THR_e [extracellular] | several | - | - | -
transport_FORMALDEHYDE: transport FORMALDEHYDE | FORMALDEHYDE_c [cytoplasm] <-> FORMALDEHYDE_e [extracellular] | several | - | - | -
transport_ETOH: transport ETOH | ETOH_c [cytoplasm] <-> ETOH_e [extracellular] | several | - | - | -
transport_DIMETHYLBENZIMIDAZOLE: transport DIMETHYLBENZIMIDAZOLE | DIMETHYLBENZIMIDAZOLE_c [cytoplasm] <-> DIMETHYLBENZIMIDAZOLE_e [extracellular] | several | - | - | -
transport_MELIBIOSE: transport MELIBIOSE | MELIBIOSE_c [cytoplasm] <-> MELIBIOSE_e [extracellular] | several | - | - | -
transport_TREHALOSE: transport TREHALOSE | TREHALOSE_c [cytoplasm] <-> TREHALOSE_e [extracellular] | several | - | - | -
transport_LACTOSE: transport LACTOSE | LACTOSE_c [cytoplasm] <-> LACTOSE_e [extracellular] | several | - | - | -
transport_ALPHA-MALTOSE: transport ALPHA 45 MALTOSE | ALPHA MALTOSE c [cytoplasm] <-> ALPHA MALTOSE e [extracellular] | several | - | - | -
transport_N-ACETYL-O-ACETYLNEURAMINATE: transport N 45 ACETYL 45 O 45 ACETYLNEURAMINATE | N ACETYL O ACETYLNEURAMINATE c [cytoplasm] <-> N ACETYL O ACETYLNEURAMINATE e [extracellular] | several | - | - | -
transport_D-LACTATE: transport D 45 LACTATE | D LACTATE c [cytoplasm] <-> D LACTATE e [extracellular] | several | - | - | -
transport_D-CPD-309: transport D 45 CPD 45 309 | CPD 309 c [cytoplasm] -> CPD 309 e [extracellular] | several | - | - | - Closed in the default model.
transport_FRUCTOSE: transport FRUCTOSE | FRUCTOSE_c [cytoplasm] <-> FRUCTOSE_e [extracellular] | several | - | - | -
transport_N_ACETYL_D_GLUCOSAMINE | N ACETYL D GALACTOSAMINE e [extracellular] <-> N ACETYL D GALACTOSAMINE c [cytoplasm] | several | - | - | -
transport_D_GLUCOSAMINE | D GALACTOSAMINE e [extracellular] <-> D GALACTOSAMINE c [cytoplasm] | several | - | - | -
_3.6.3.3-RXN: 3.6.3.3-RXN | CD 2 c [cytoplasm] + ATP_c [cytoplasm] + WATER_c [cytoplasm] -> HYDROGEN MOLECULE c [cytoplasm] + CD 2 e [extracellular] + ADP_c [cytoplasm] + Pi_c [cytoplasm] | several | - | COBRAProtein4 or COBRAProtein2 or COBRAProtein3 | -
RXN0-10: cadmium (Cd+2) transport via diffusion (extracellular to periplasm) | CD 2 e [extracellular] <-> CD 2 c [cytoplasm] | several | - | COBRAProtein37 or COBRAProtein35 or COBRAProtein36 | -
TRANS-RXN-141A: cobalt (Co+2) transport via diffusion (extracellular to periplasm) | CO 2 e [extracellular] -> CO 2 c [cytoplasm] | several | - | COBRAProtein41 | -
transport_CARBON-DIOXIDE: transport CARBON 45 DIOXIDE | CO 2 c [cytoplasm] <-> CO 2 e [extracellular] | several | - | - | -

Genes: COBRAProtein1, COBRAProtein4, COBRAProtein2, COBRAProtein3, COBRAProtein5, COBRAProtein10, COBRAProtein9, COBRAProtein11, COBRAProtein6, COBRAProtein8, COBRAProtein7, COBRAProtein14, COBRAProtein12, COBRAProtein13, COBRAProtein18, COBRAProtein19, COBRAProtein20, COBRAProtein21, COBRAProtein16, COBRAProtein17, COBRAProtein15, COBRAProtein24, COBRAProtein22, COBRAProtein25, COBRAProtein23, COBRAProtein26, COBRAProtein37, COBRAProtein35, COBRAProtein36, COBRAProtein38, COBRAProtein40, COBRAProtein39, COBRAProtein41, COBRAProtein50, COBRAProtein45, COBRAProtein43, COBRAProtein51, COBRAProtein42, COBRAProtein49, COBRAProtein48, COBRAProtein44, COBRAProtein47, COBRAProtein46, COBRAProtein52, COBRAProtein53, COBRAProtein54, COBRAProtein55, COBRAProtein57, COBRAProtein56, COBRAProtein59, COBRAProtein58, COBRAProtein61, COBRAProtein60, COBRAProtein62, COBRAProtein63, COBRAProtein64, COBRAProtein65, COBRAProtein66, COBRAProtein68, COBRAProtein67, COBRAProtein69, COBRAProtein70, COBRAProtein71, COBRAProtein72, COBRAProtein73, COBRAProtein74, COBRAProtein75, COBRAProtein77, COBRAProtein76, COBRAProtein78, COBRAProtein79, COBRAProtein80, COBRAProtein81, COBRAProtein82, COBRAProtein84, COBRAProtein85